photosynthesis light reactions in an organism or community that the file does not name
Subsystem of Oscillatoria-nigro-viridis (paromita98/RECONSTRUCTION-OF-GENOME-SCALE-METABOLIC-MODEL), a genome-scale metabolic model of an organism or community that the file does not name. It holds 8 reactions and 13 genes.

1. Plastoquinol:oxidized-plastocyanin oxidoreductase (rxn11995_c0), EC 7.1.1.6, 1.10.9.1
   Plastoquinol-1 + 2 Oxidized plastocyanin → 2 H+ + 2 Reduced plastocyanin + Plastoquinone-1  (cytosol)
   Genes: NC_019729_1_1654242_1653712

2. Plastoquinol:oxidized-plastocyanin oxidoreductase (rxn12059_c0), EC 7.1.1.6, 1.10.9.1
   2 Oxidized plastocyanin + Plastoquinol-9 → 2 H+ + 2 Reduced plastocyanin + Plastoquinone A  (cytosol)
   Genes: NC_019729_1_1654242_1653712

3. photosystem II (rxn37614_c0), EC 1.10.3.9
   2 H2O + 4 H+ + 2 Plastoquinone A + 4 hn → O2 + 2 plastoquinol A  (cytosol)
   Genes: NC_019729_1_1543758_1542703 or NC_019729_1_1593367_1594440 or NC_019729_1_1837635_1838708 or NC_019729_1_2101711_2102784 or NC_019729_1_2580123_2581196 or NC_019729_1_2734620_2733547 or NC_019729_1_2738215_2739288 or NC_019729_1_3543799_3544854 or NC_019729_1_5643340_5644413

4. plastoquinol-plastocyanin reductase (rxn37613_c0), EC 7.1.1.6, 1.10.9.1
   2 Oxidized-Plastocyanins + plastoquinol A → 4 H+ + Plastoquinone A + 2 Plastocyanin-Reduced  (cytosol)
   Genes: NC_019729_1_1654242_1653712

5. plastocyanin:ferredoxin oxidoreductase (light-dependent) (rxn26754_c0), EC 1.97.1.12
   Oxidizedferredoxin + Plastocyanin-Reduced + hn → Reducedferredoxin + Oxidized-Plastocyanins  (cytosol)
   Genes: NC_019729_1_2409027_2406805 or NC_019729_1_2411432_2409141

6. Ferredoxin:NADP+ oxidoreductase (rxn05937_c0), EC 1.18.1.2, 1.6.7.1
   H+ + NADP + 2 Reducedferredoxin → NADPH + 2 Oxidizedferredoxin  (cytosol)
   Genes: NC_019729_1_7004643_7003468

7. plastoquinol-plastocyanin reductase (rxn20595_c0), EC 7.1.1.6, 1.10.9.1
   2 H+ [cytosol] + 2 Oxidized-Plastocyanins [cytosol] + (all-E)-2,3-dimethyl-5-(3,7,11,15,19,23,27,31,35-nonamethyl-2,6,10,14,18,22,26,30,34-hexatricontanonaenyl)-1,4-benzenediol [cytosol] → 4 H+ [extracellular space] + (all-E)-2,3-dimethyl-5-(3,7,11,15,19,23,27,31,35-nonamethyl-2,6,10,14,18,22,26,30,34-hexatricontanonaenyl)-2,5-cyclohexadiene-1-4-dione [cytosol] + 2 Plastocyanin-Reduced [cytosol]
   Genes: NC_019729_1_1654242_1653712

8. H2O:plastoquinone reductase (light-dependent) (rxn20632_c0), EC 1.10.3.9
   2 H2O [cytosol] + 4 H+ [cytosol] + 2 (all-E)-2,3-dimethyl-5-(3,7,11,15,19,23,27,31,35-nonamethyl-2,6,10,14,18,22,26,30,34-hexatricontanonaenyl)-2,5-cyclohexadiene-1-4-dione [cytosol] + hn [cytosol] → O2 [cytosol] + 4 H+ [extracellular space] + 2 (all-E)-2,3-dimethyl-5-(3,7,11,15,19,23,27,31,35-nonamethyl-2,6,10,14,18,22,26,30,34-hexatricontanonaenyl)-1,4-benzenediol [cytosol]
   Genes: NC_019729_1_1543758_1542703 or NC_019729_1_1593367_1594440 or NC_019729_1_1837635_1838708 or NC_019729_1_2101711_2102784 or NC_019729_1_2580123_2581196 or NC_019729_1_2734620_2733547 or NC_019729_1_2738215_2739288 or NC_019729_1_3543799_3544854 or NC_019729_1_5643340_5644413

Genes: NC_019729_1_7004643_7003468, NC_019729_1_1654242_1653712, NC_019729_1_1543758_1542703, NC_019729_1_1593367_1594440, NC_019729_1_1837635_1838708, NC_019729_1_2101711_2102784, NC_019729_1_2580123_2581196, NC_019729_1_2734620_2733547, NC_019729_1_2738215_2739288, NC_019729_1_3543799_3544854, NC_019729_1_5643340_5644413, NC_019729_1_2409027_2406805, NC_019729_1_2411432_2409141